Gut microbiome atlas model msp_0584: Carotenoid biosynthesis
Organism: Eggerthella sp. CAG:298 (metagenomic species pangenome msp_0584)
8 reactions.
The model file names no subsystems; reactions are grouped by the subsystem or pathway that their identifiers have in BiGG, VMH, KEGG or MetaCyc, so a group may be only a fragment of its pathway.

1. rxn07347, EC 2.4.1.8, 3.2.1.20, 4.2.1.131
   H2O + gamma-Carotene → 1'-Hydroxy-gamma-carotene  (cytosol)

2. rxn07350, EC 4.2.1.131
   H2O + Lycopene → Rhodopin  (cytosol)

3. rxn07353, EC 4.2.1.131
   H2O + Anhydrorhodovibrin → Rhodovibrin  (cytosol)

4. rxn07359, EC 4.2.1.131
   H2O + 3,4-Dihydroanhydrorhodovibrin → 3',4'-Dihydrorhodovibrin  (cytosol)

5. rxn07363, EC 4.2.1.131
   H2O + Neurosporene → Chloroxanthin  (cytosol)

6. rxn07367, EC 4.2.1.131
   H2O + Spheroidene → Hydroxyspheroidene  (cytosol)

7. rxn07370, EC 4.2.1.131
   H2O + Spheroidenone → Hydroxyspheroidenone  (cytosol)

8. rxn07374, EC 4.2.1.131
   H2O + Chlorobactene → Hydroxychlorobactene  (cytosol)